One subsystem of KBase model GCF_001078275.1, a genome-scale metabolic model of Bordetella hinzii: 24 reactions and 35 genes.
The model file names no subsystems; reactions are grouped by the subsystem or pathway that their identifiers have in BiGG, VMH, KEGG or MetaCyc, so a group may be only a fragment of its pathway.

1. Spermidine acetyltransferase (N8), EC 2.3.1.57
   Acetyl-CoA + Spermidine -> CoA + H+ + N8-Acetylspermidine  (cytosol)
   Genes: ACR54_RS14345

2. N2-Acetyl-L-ornithine:2-oxoglutarate aminotransferase, EC 2.6.1.11
   2-Oxoglutarate + N-Acetylornithine <-> L-Glutamate + 2-Acetamido-5-oxopentanoate  (cytosol)
   Genes: ACR54_RS14180 and ACR54_RS22640 and ACR54_RS02345

3. ATP:L-glutamate 5-phosphotransferase, EC 2.7.2.11
   ATP + L-Glutamate <-> ADP + L-Glutamyl 5-phosphate  (cytosol)
   Genes: ACR54_RS01540

4. L-glutamate-5-semialdehyde:NADP+ 5-oxidoreductase (phosphorylating), EC 1.2.1.41
   NADPH + H+ + L-Glutamyl 5-phosphate -> NADP + Phosphate + L-Glutamate5-semialdehyde  (cytosol)
   Genes: ACR54_RS17455

5. L-glutamate 5-semialdehyde dehydratase (spontaneous)
   L-Glutamate5-semialdehyde -> H2O + H+ + 1-Pyrroline-5-carboxylate  (cytosol)

6. Proline dehydrogenase, EC 1.5.99.8
   FAD + L-Proline <-> FADH2 + 1-Pyrroline-5-carboxylate  (cytosol)
   Genes: ACR54_RS14000

7. L-Proline:NADP+ 5-oxidoreductase, EC 1.5.1.2
   NADP + L-Proline <-> NADPH + 2 H+ + 1-Pyrroline-5-carboxylate  (cytosol)
   Genes: ACR54_RS11300

8. L-Proline:NAD+ 5-oxidoreductase, EC 1.5.1.2
   NAD + L-Proline <-> NADH + 2 H+ + 1-Pyrroline-5-carboxylate  (cytosol)
   Genes: ACR54_RS11300

9. L-Glutamate 5-semialdehyde:NAD+ oxidoreductase, EC 1.2.1.88, 1.5.1.12
   H2O + NAD + L-Glutamate5-semialdehyde -> NADH + L-Glutamate + 2 H+  (cytosol)
   Genes: ACR54_RS14000

10. Acetyl-CoA:L-glutamate N-acetyltransferase, EC 2.3.1.1
   Acetyl-CoA + L-Glutamate -> CoA + H+ + N-Acetyl-L-glutamate  (cytosol)
   Genes: ACR54_RS14925 and ACR54_RS20615

11. N2-Acetyl-L-ornithine:L-glutamate N-acetyltransferase, EC 2.3.1.35
   L-Glutamate + N-Acetylornithine <-> Ornithine + N-Acetyl-L-glutamate  (cytosol)
   Genes: ACR54_RS20615

12. L-ornithine carboxy-lyase (putrescine-forming), EC 4.1.1.17
   Ornithine + H+ -> CO2 + Putrescine  (cytosol)
   Genes: ACR54_RS03375

13. L-ornithine ammonia-lyase (cyclizing; L-proline-forming), EC 4.3.1.12
   Ornithine -> NH3 + L-Proline  (cytosol)
   Genes: ACR54_RS03175 and ACR54_RS09405

14. N2-Acetyl-L-ornithine amidohydrolase, EC 3.5.1.14, 3.5.1.16
   H2O + N-Acetylornithine <-> Acetate + Ornithine  (cytosol)
   Genes: ACR54_RS05720 and ACR54_RS11960 and ACR54_RS16475

15. Carbamoyl-phosphate:L-ornithine carbamoyltransferase, EC 2.1.3.3
   Ornithine + Carbamoylphosphate -> Phosphate + H+ + Citrulline  (cytosol)
   Genes: ACR54_RS14185

16. ATP:N-acetyl-L-glutamate 5-phosphotransferase, EC 2.7.2.8
   ATP + N-Acetyl-L-glutamate <-> ADP + n-acetylglutamyl-phosphate  (cytosol)
   Genes: ACR54_RS21175

17. N-acetyl-L-glutamate-5-semialdehyde:NADP+ 5-oxidoreductase (phosphrylating), EC 1.2.1.38
   NADPH + H+ + n-acetylglutamyl-phosphate -> NADP + Phosphate + 2-Acetamido-5-oxopentanoate  (cytosol)
   Genes: ACR54_RS20215 and ACR54_RS17855

18. 4-Guanidinobutanamide amidohydrolase, EC 3.5.1.4
   H2O + 4-Guanidinobutanamide -> NH3 + 4-Guanidinobutanoate  (cytosol)
   Genes: ACR54_RS12370

19. L-arginine carboxy-lyase (agmatine-forming), EC 4.1.1.19
   L-Arginine + H+ -> CO2 + Agmatine  (cytosol)
   Genes: ACR54_RS03375

20. L-Arginine amidinohydrolase, EC 3.5.3.1
   H2O + L-Arginine -> Ornithine + Urea  (cytosol)
   Genes: ACR54_RS03300

21. trans-4-Hydroxy-L-proline:(acceptor) oxidoreductase, EC 1.5.-.-
   FAD + trans-4-Hydroxy-L-proline <-> FADH2 + 3-Hydroxy-L-1-pyrroline-5-carboxylate  (cytosol)
   Genes: ACR54_RS14000

22. 4-Aminobutyraldehyde:NAD+ oxidoreductase, EC 1.2.1.3
   H2O + NADP + 4-Aminobutanal -> NADPH + 2 H+ + GABA  (cytosol)
   Genes: ACR54_RS14705 and ACR54_RS12395 and ACR54_RS08000 and ACR54_RS11195 and ACR54_RS18130 and ACR54_RS10515 and ACR54_RS11405 and ACR54_RS22705 and ACR54_RS02275 and ACR54_RS10040

23. 4-aminobutanal:NAD+ 1-oxidoreductase, EC 1.2.1.-, 1.2.1.19, 1.2.1.3
   H2O + NAD + 4-Aminobutanal -> NADH + 2 H+ + GABA  (cytosol)
   Genes: ACR54_RS14705 and ACR54_RS12395 and ACR54_RS08000 and ACR54_RS11195 and ACR54_RS18130 and ACR54_RS10515 and ACR54_RS11405 and ACR54_RS22705 and ACR54_RS02275 and ACR54_RS10040

24. Urea-1-carboxylate amidohydrolase, EC 3.5.1.54
   H2O + 3 H+ + Allophanate -> 2 CO2 + 2 NH3  (cytosol)
   Genes: ACR54_RS06450 or (ACR54_RS20990 and ACR54_RS20995)

Genes: ACR54_RS01540, ACR54_RS14925, ACR54_RS20615, ACR54_RS03375, ACR54_RS14345, ACR54_RS03175, ACR54_RS09405, ACR54_RS14000, ACR54_RS14180, ACR54_RS22640, ACR54_RS02345, ACR54_RS12370, ACR54_RS21175, ACR54_RS03300, ACR54_RS11300, ACR54_RS05720, ACR54_RS11960, ACR54_RS16475, ACR54_RS14705, ACR54_RS12395, ACR54_RS08000, ACR54_RS11195, ACR54_RS18130, ACR54_RS10515, ACR54_RS11405, ACR54_RS22705, ACR54_RS02275, ACR54_RS10040, ACR54_RS17455, ACR54_RS20215, ACR54_RS17855, ACR54_RS06450, ACR54_RS20990, ACR54_RS20995, ACR54_RS14185

Subsystem: Arginine and proline metabolism